SRR9220403.asm1 (Gibbons-Lab/2021_microbiome_course_data): Aromatic Compound degradation
Organism: an organism or community that the file does not name
8 reactions and 7 genes.
The model file names no subsystems; reactions are grouped by the subsystem or pathway that their identifiers have in BiGG, VMH, KEGG or MetaCyc, so a group may be only a fragment of its pathway.

reaction | equation | compartment | EC | gene rule | PMID
Benzyl alcohol dehydrogenase | Benzyl alcohol + NAD+ <=> Benzaldehyde + H+ + NADH | cytosol | 1.1.1.1, 1.1.1.21, 1.1.1.90 | k141_410_32 | -
Benzaldehyde dehydrogenase | Benzaldehyde + H2O + NAD+ <=> Benzoate + 2 H+ + NADH | cytosol | 1.2.1.28, 1.2.1.29 | k141_229_4 | -
Benzylsuccinate synthase | Fumarate + Toluene <=> Benzylsuccinate | cytosol | 4.1.99.11 | k141_18_56 and k141_604_55 | -
Benzylsuccinate CoA-transferase | Benzylsuccinate + Succinyl-CoA <=> Benzylsuccinyl-CoA + Succinate | cytosol | 2.8.3.15 | k141_672_11 | -
Benzylsuccinyl-CoA dehydrogenase | Benzylsuccinyl-CoA + FAD <=> FADH2 + E-Phenylitaconyl-CoA | cytosol | - | - | -
Phenylitaconyl-CoA hydratase | H2O + E-Phenylitaconyl-CoA <=> (Hydroxymethylphenyl)succinyl-CoA | cytosol | 4.2.1.- | k141_878_75 | -
2-[hydroxy(phenyl)methyl]-succinyl-CoA dehydrogenase | (Hydroxymethylphenyl)succinyl-CoA + NAD+ <=> H+ + NADH + O-Succinylbenzoyl-CoA | cytosol | - | k141_229_120 | -
4-hydroxybenzaldehyde dehydrogenase | 4-Hydroxybenzaldehyde + H2O + NAD+ <=> 4-Hydroxybenzoate + 2 H+ + NADH | cytosol | 1.2.1.28, 1.2.1.64 | k141_229_4 | -

Genes: k141_410_32, k141_229_4, k141_672_11, k141_18_56, k141_604_55, k141_229_120, k141_878_75